One subsystem of The Consensus Genome-Scale Metabolic Model of Yeast (hongzhonglu/digital_cell_course), a genome-scale metabolic model of Saccharomyces cerevisiae S288C: 5 reactions and 7 genes.

- alpha-D-glucosamine 6-phosphate + H2O -> ammonium + D-fructose 6-phosphate in the cytoplasm. glucosamine-6-phosphate deaminase, no gene assigned. PMID 369615. MetaNetX MNXR125024.
- H+ + N-acetyl-alpha-D-glucosamine 1-phosphate + UTP <-> diphosphate + UDP-N-acetyl-alpha-D-glucosamine in the cytoplasm. UDP-N-acetylglucosamine diphosphorylase (EC 2.7.7.23), encoded by QRI1. PMID 16408321. KEGG R00416; MetaNetX MNXR106519.
- UDP-N-acetyl-alpha-D-glucosamine -> chitin + H+ + UDP in the cytoplasm. chitin synthase (EC 2.4.1.16), encoded by CHS3 or CHS2 or CHS1. PMID 16408321. KEGG R02335; MetaNetX MNXR107446.
- NADH + 2 Ferricytochrome b5 <-> H+ + NAD + 2 Ferrocytochrome b5 in the endoplasmic reticulum membrane. NADH:ferricytochrome-b5 oxidoreductase (EC 1.6.2.2), encoded by CBR1 or PGA3. KEGG R00100; MetaNetX MNXR106388. added after new annotation (PR #142)
- NADH + 2 Ferricytochrome b5 <-> H+ + NAD + 2 Ferrocytochrome b5 in the mitochondrion. NADH-cytochrome b5 reductase 1 (EC 1.6.2.2) (Microsomal cytochrome b reductase) (P35), encoded by CBR1 or MCR1 or PGA3. KEGG R00100; MetaNetX MNXR106388. added after new annotation (PR #142)

Genes: CHS3, CHS2, CHS1, QRI1, CBR1, PGA3, MCR1

Subsystem: Amino sugar and nucleotide sugar metabolism